Metabolic pathways - Paraglaciecola sp. T6c (part 3 of 9)
KEGG pathway pat01100
Organism: Paraglaciecola sp. T6c (Prokaryotes > Bacteria > other Gammaproteobacteria > Paraglaciecola)
The steps and any description are KEGG's general ones. This genome's genes are matched to them by orthology.

Methylcitrate cycle (module M00982, complete in this genome):
1. Oxaloacetate + Propanoyl-CoA <=> 2-Methylcitrate. 2-Methylcitrate + CoA <=> Propanoyl-CoA + Oxaloacetate + H2O (R00931, EC 2.3.3.5). Catalysed by 2-methylcitrate synthase: Patl_1420.
2. 2-Methylcitrate <=> 2-Methyl-trans-aconitate. 2-Methylcitrate <=> 2-Methyl-trans-aconitate + H2O (R11263, EC 4.2.1.117). Catalysed by 2-methylcitrate dehydratase (2-methyl-trans-aconitate forming): Patl_1421.
3. 2-Methyl-trans-aconitate <=> (Z)-But-2-ene-1,2,3-tricarboxylate (R11264, EC 5.3.3.-). Catalysed by 2-methylaconitate isomerase: Patl_1422.
4. (Z)-But-2-ene-1,2,3-tricarboxylate <=> (2S,3R)-3-Hydroxybutane-1,2,3-tricarboxylate. (2S,3R)-3-Hydroxybutane-1,2,3-tricarboxylate <=> (Z)-But-2-ene-1,2,3-tricarboxylate + H2O (R04425, EC 4.2.1.99). Catalysed by aconitate hydratase 2 / 2-methylisocitrate dehydratase: Patl_3428; aconitate hydratase A / 2-methylisocitrate dehydratase: Patl_1284.
5. (2S,3R)-3-Hydroxybutane-1,2,3-tricarboxylate <=> Succinate. (2S,3R)-3-Hydroxybutane-1,2,3-tricarboxylate <=> Pyruvate + Succinate (R00409, EC 4.1.3.30). Catalysed by isocitrate/methylisocitrate lyase: Patl_1215; methylisocitrate lyase: Patl_1419.
6. Succinate <=> Fumarate. Reaction R02164 (Patl_1797, Patl_1798, Patl_1795, Patl_1796), as in step 8 of module M00009.
7. Fumarate <=> (S)-Malate. Reaction R01082 (Patl_1628, Patl_2056), as in step 9 of module M00009.
8. (S)-Malate <=> Oxaloacetate. Reaction R00342 (Patl_0539), as in step 10 of module M00009.

Shikimate pathway, phosphoenolpyruvate + erythrose-4P => chorismate (module M00022, complete in this genome):
1. Phosphoenolpyruvate + D-Erythrose 4-phosphate <=> 2-Dehydro-3-deoxy-D-arabino-heptonate 7-phosphate. Phosphoenolpyruvate + D-Erythrose 4-phosphate + H2O <=> 2-Dehydro-3-deoxy-D-arabino-heptonate 7-phosphate + Orthophosphate (R01826, EC 2.5.1.54). Catalysed by 3-deoxy-7-phosphoheptulonate synthase: Patl_1587, Patl_1707.
2. 2-Dehydro-3-deoxy-D-arabino-heptonate 7-phosphate <=> 3-Dehydroquinate. 2-Dehydro-3-deoxy-D-arabino-heptonate 7-phosphate <=> 3-Dehydroquinate + Orthophosphate (R03083, EC 4.2.3.4). Catalysed by 3-dehydroquinate synthase: Patl_0665.
3. 3-Dehydroquinate <=> 3-Dehydroshikimate. 3-Dehydroquinate <=> 3-Dehydroshikimate + H2O (R03084, EC 4.2.1.10). Catalysed by 3-dehydroquinate dehydratase II: Patl_0088.
4. 3-Dehydroshikimate <=> Shikimate. Shikimate + NADP+ <=> 3-Dehydroshikimate + NADPH + H+ (R02413, EC 1.1.1.25). Catalysed by shikimate dehydrogenase: Patl_0031.
5. Shikimate <=> Shikimate 3-phosphate. ATP + Shikimate <=> ADP + Shikimate 3-phosphate (R02412, EC 2.7.1.71). Catalysed by shikimate kinase: Patl_0666.
6. Shikimate 3-phosphate <=> 5-O-(1-Carboxyvinyl)-3-phosphoshikimate. Phosphoenolpyruvate + Shikimate 3-phosphate <=> Orthophosphate + 5-O-(1-Carboxyvinyl)-3-phosphoshikimate (R03460, EC 2.5.1.19). Catalysed by 3-phosphoshikimate 1-carboxyvinyltransferase: Patl_2468.
7. 5-O-(1-Carboxyvinyl)-3-phosphoshikimate <=> Chorismate. 5-O-(1-Carboxyvinyl)-3-phosphoshikimate <=> Chorismate + Orthophosphate (R01714, EC 4.2.3.5). Catalysed by chorismate synthase: Patl_1541.

Pyridoxal phosphate biosynthesis, erythrose-4P => pyridoxal-P (module M00124, complete in this genome):
1. D-Erythrose 4-phosphate <=> 4-Phospho-D-erythronate. D-Erythrose 4-phosphate + NAD+ + H2O <=> 4-Phospho-D-erythronate + NADH + H+ (R01825, EC 1.2.1.72). Catalysed by D-erythrose 4-phosphate dehydrogenase: Patl_3329.
2. 4-Phospho-D-erythronate <=> 2-Oxo-3-hydroxy-4-phosphobutanoate. 4-Phospho-D-erythronate + NAD+ <=> 2-Oxo-3-hydroxy-4-phosphobutanoate + NADH + H+ (R04210, EC 1.1.1.290). Catalysed by erythronate-4-phosphate dehydrogenase: Patl_3364.
3. 2-Oxo-3-hydroxy-4-phosphobutanoate <=> O-Phospho-4-hydroxy-L-threonine. O-Phospho-4-hydroxy-L-threonine + 2-Oxoglutarate <=> 2-Oxo-3-hydroxy-4-phosphobutanoate + L-Glutamate (R05085, EC 2.6.1.52). Catalysed by phosphoserine aminotransferase: Patl_2469.
4. O-Phospho-4-hydroxy-L-threonine <=> 2-Amino-3-oxo-4-phosphonooxybutyrate. O-Phospho-4-hydroxy-L-threonine + NAD+ <=> 2-Amino-3-oxo-4-phosphonooxybutyrate + NADH + H+ (R05681, EC 1.1.1.262). Catalysed by 4-hydroxythreonine-4-phosphate dehydrogenase: Patl_3420.
5. 2-Amino-3-oxo-4-phosphonooxybutyrate <=> 3-Amino-2-oxopropyl phosphate. 2-Amino-3-oxo-4-phosphonooxybutyrate <=> 3-Amino-2-oxopropyl phosphate + CO2 (R07406, EC 1.1.1.262). Catalysed by 4-hydroxythreonine-4-phosphate dehydrogenase: Patl_3420.
6. 3-Amino-2-oxopropyl phosphate <=> Pyridoxine phosphate. 3-Amino-2-oxopropyl phosphate + 1-Deoxy-D-xylulose 5-phosphate <=> Pyridoxine phosphate + Orthophosphate + 2 H2O (R05838, EC 2.6.99.2). Catalysed by pyridoxine 5-phosphate synthase: Patl_3709.
7. Pyridoxine phosphate <=> Pyridoxal phosphate. Pyridoxine phosphate + Oxygen <=> Hydrogen peroxide + Pyridoxal phosphate (R00278, EC 1.4.3.5). Catalysed by pyridoxamine 5'-phosphate oxidase: Patl_3147, Patl_4053.

UDP-MurNAc biosynthesis, Fru-6P => UDP-MurNAc (module M00995, complete in this genome):
1. D-Fructose 6-phosphate <=> D-Glucosamine 6-phosphate. L-Glutamine + D-Fructose 6-phosphate <=> L-Glutamate + D-Glucosamine 6-phosphate (R00768, EC 2.6.1.16). Catalysed by glutamine---fructose-6-phosphate transaminase (isomerizing): Patl_0131, Patl_3881, Patl_4173.
2. D-Glucosamine 6-phosphate <=> alpha-D-Glucosamine 1-phosphate. alpha-D-Glucosamine 1-phosphate <=> D-Glucosamine 6-phosphate (R02060, EC 5.4.2.10). Catalysed by phosphoglucosamine mutase: Patl_1573.
3. alpha-D-Glucosamine 1-phosphate <=> N-Acetyl-alpha-D-glucosamine 1-phosphate. Acetyl-CoA + alpha-D-Glucosamine 1-phosphate <=> CoA + N-Acetyl-alpha-D-glucosamine 1-phosphate (R05332, EC 2.3.1.157). Catalysed by bifunctional UDP-N-acetylglucosamine pyrophosphorylase / glucosamine-1-phosphate N-acetyltransferase: Patl_3879.
4. N-Acetyl-alpha-D-glucosamine 1-phosphate <=> UDP-N-acetyl-alpha-D-glucosamine. UTP + N-Acetyl-alpha-D-glucosamine 1-phosphate <=> Diphosphate + UDP-N-acetyl-alpha-D-glucosamine (R00416, EC 2.7.7.23). Catalysed by bifunctional UDP-N-acetylglucosamine pyrophosphorylase / glucosamine-1-phosphate N-acetyltransferase: Patl_3879.
5. UDP-N-acetyl-alpha-D-glucosamine <=> UDP-N-acetyl-3-(1-carboxyvinyl)-D-glucosamine. Phosphoenolpyruvate + UDP-N-acetyl-alpha-D-glucosamine <=> UDP-N-acetyl-3-(1-carboxyvinyl)-D-glucosamine + Orthophosphate (R00660, EC 2.5.1.7). Catalysed by UDP-N-acetylglucosamine 1-carboxyvinyltransferase: Patl_0555.
6. UDP-N-acetyl-3-(1-carboxyvinyl)-D-glucosamine <=> UDP-N-acetylmuramate. UDP-N-acetylmuramate + NAD+ <=> UDP-N-acetyl-3-(1-carboxyvinyl)-D-glucosamine + NADH + H+ (R03191, EC 1.3.1.98). Catalysed by UDP-N-acetylmuramate dehydrogenase: Patl_3999. Alternatively: UDP-N-acetylmuramate + NADP+ <=> UDP-N-acetyl-3-(1-carboxyvinyl)-D-glucosamine + NADPH + H+ (R03192, EC 1.3.1.98). Catalysed by UDP-N-acetylmuramate dehydrogenase: Patl_3999.

Tryptophan biosynthesis, chorismate => tryptophan (module M00023, complete in this genome):
1. Chorismate <=> Anthranilate. Chorismate + Ammonia <=> Anthranilate + Pyruvate + H2O (R00985, EC 4.1.3.27). Catalysed by anthranilate synthase component I: Patl_2829; anthranilate synthase component II: Patl_2830. Alternatively: Chorismate + L-Glutamine <=> Anthranilate + Pyruvate + L-Glutamate (R00986, EC 4.1.3.27). Catalysed by anthranilate synthase component I: Patl_2829; anthranilate synthase component II: Patl_2830.
2. Anthranilate <=> N-(5-Phospho-D-ribosyl)anthranilate. N-(5-Phospho-D-ribosyl)anthranilate + Diphosphate <=> Anthranilate + 5-Phospho-alpha-D-ribose 1-diphosphate (R01073, EC 2.4.2.18). Catalysed by anthranilate phosphoribosyltransferase: Patl_2831.
3. N-(5-Phospho-D-ribosyl)anthranilate <=> 1-(2-Carboxyphenylamino)-1-deoxy-D-ribulose 5-phosphate (R03509, EC 5.3.1.24). Catalysed by indole-3-glycerol phosphate synthase / phosphoribosylanthranilate isomerase: Patl_2832.
4. 1-(2-Carboxyphenylamino)-1-deoxy-D-ribulose 5-phosphate <=> Indoleglycerol phosphate. 1-(2-Carboxyphenylamino)-1-deoxy-D-ribulose 5-phosphate <=> Indoleglycerol phosphate + CO2 + H2O (R03508, EC 4.1.1.48). Catalysed by indole-3-glycerol phosphate synthase / phosphoribosylanthranilate isomerase: Patl_2832.
5. Indoleglycerol phosphate <=> L-Tryptophan. L-Serine + Indoleglycerol phosphate <=> L-Tryptophan + D-Glyceraldehyde 3-phosphate + H2O (R02722, EC 4.2.1.20). Catalysed by tryptophan synthase alpha chain: Patl_2834; tryptophan synthase beta chain: Patl_2833.

Glyoxylate cycle (module M00012, complete in this genome):
1. Acetyl-CoA + Oxaloacetate <=> Citrate. Reaction R00351 (Patl_1794, Patl_1420), as in step 1 of module M00009.
2. Citrate <=> cis-Aconitate. Reaction R01325 (Patl_3428, Patl_1284), as in step 2 of module M00009.
3. cis-Aconitate <=> Isocitrate. Reaction R01900 (Patl_3428, Patl_1284), as in step 2 of module M00009.
4. Isocitrate <=> Glyoxylate. Isocitrate <=> Succinate + Glyoxylate (R00479, EC 4.1.3.1). Catalysed by isocitrate/methylisocitrate lyase: Patl_1215.
5. Acetyl-CoA + Glyoxylate <=> (S)-Malate. (S)-Malate + CoA <=> Acetyl-CoA + H2O + Glyoxylate (R00472, EC 2.3.3.9). Catalysed by malate synthase: Patl_1213.
6. (S)-Malate <=> Oxaloacetate. Reaction R00342 (Patl_0539), as in step 10 of module M00009.

Threonine biosynthesis, aspartate => homoserine => threonine (module M00018, complete in this genome):
1. L-Aspartate <=> 4-Phospho-L-aspartate. Reaction R00480 (Patl_3425, Patl_3580), as in step 1 of module M00016.
2. 4-Phospho-L-aspartate <=> L-Aspartate 4-semialdehyde. Reaction R02291 (Patl_3363), as in step 2 of module M00016.
3. L-Aspartate 4-semialdehyde <=> L-Homoserine. L-Homoserine + NAD+ <=> L-Aspartate 4-semialdehyde + NADH + H+ (R01773, EC 1.1.1.3). Catalysed by bifunctional aspartokinase / homoserine dehydrogenase 1: Patl_3580. Alternatively: L-Homoserine + NADP+ <=> L-Aspartate 4-semialdehyde + NADPH + H+ (R01775, EC 1.1.1.3). Catalysed by bifunctional aspartokinase / homoserine dehydrogenase 1: Patl_3580.
4. L-Homoserine <=> O-Phospho-L-homoserine. ATP + L-Homoserine <=> ADP + O-Phospho-L-homoserine (R01771, EC 2.7.1.39). Catalysed by homoserine kinase: Patl_3579.
5. O-Phospho-L-homoserine <=> L-Threonine. O-Phospho-L-homoserine + H2O <=> L-Threonine + Orthophosphate (R01466, EC 4.2.3.1). Catalysed by threonine synthase: Patl_3578.

Adenine ribonucleotide degradation, AMP => Urate (module M00958, complete in this genome):
1. AMP <=> IMP. Reaction R00181. No gene is listed for this step.
2. IMP <=> Inosine. IMP + H2O <=> Inosine + Orthophosphate (R01126, EC 3.1.3.5, 3.1.3.-). Catalysed by 5'/3'-nucleotidase: Patl_3860; 5'-nucleotidase / UDP-sugar diphosphatase: Patl_3565; GMP/IMP 5'-nucleotidase: Patl_0139.
3. From the substrate of step 1: AMP <=> Adenosine. AMP + H2O <=> Adenosine + Orthophosphate (R00183, EC 3.1.3.5). Catalysed by 5'/3'-nucleotidase: Patl_3860; 5'-nucleotidase / UDP-sugar diphosphatase: Patl_3565.
4. Adenosine <=> Inosine. Adenosine + H2O <=> Inosine + Ammonia (R01560, EC 3.5.4.4). Catalysed by adenosine deaminase: Patl_2222; purine-nucleoside/S-methyl-5'-thioadenosine phosphorylase / adenosine deaminase: Patl_1336.
5. Inosine <=> Hypoxanthine. Inosine + Orthophosphate <=> Hypoxanthine + alpha-D-Ribose 1-phosphate (R01863, EC 2.4.2.1). Catalysed by purine-nucleoside/S-methyl-5'-thioadenosine phosphorylase / adenosine deaminase: Patl_1336; purine/pyrimidine-nucleoside phosphorylase: Patl_1547.
6. Hypoxanthine <=> Xanthine. Hypoxanthine + NAD+ + H2O <=> Xanthine + NADH + H+ (R01768, EC 1.17.1.4). Catalysed by xanthine dehydrogenase small subunit: Patl_2424; xanthine dehydrogenase large subunit: Patl_2425.
7. Xanthine <=> Urate. Xanthine + NAD+ + H2O <=> Urate + NADH + H+ (R02103, EC 1.17.1.4). Catalysed by xanthine dehydrogenase small subunit: Patl_2424; xanthine dehydrogenase large subunit: Patl_2425.

Ornithine biosynthesis, glutamate => ornithine (module M00028, complete in this genome):
1. L-Glutamate <=> N-Acetyl-L-glutamate. Acetyl-CoA + L-Glutamate <=> CoA + N-Acetyl-L-glutamate (R00259, EC 2.3.1.1). Catalysed by amino-acid N-acetyltransferase: Patl_0977.
2. N-Acetyl-L-glutamate <=> N-Acetyl-L-glutamate 5-phosphate. ATP + N-Acetyl-L-glutamate <=> ADP + N-Acetyl-L-glutamate 5-phosphate (R02649, EC 2.7.2.8). Catalysed by acetylglutamate kinase: Patl_0981.
3. N-Acetyl-L-glutamate 5-phosphate <=> N-Acetyl-L-glutamate 5-semialdehyde. N-Acetyl-L-glutamate 5-semialdehyde + Orthophosphate + NADP+ <=> N-Acetyl-L-glutamate 5-phosphate + NADPH + H+ (R03443, EC 1.2.1.38). Catalysed by N-acetyl-gamma-glutamyl-phosphate reductase: Patl_0982.
4. N-Acetyl-L-glutamate 5-semialdehyde <=> N-Acetylornithine. N-Acetylornithine + 2-Oxoglutarate <=> N-Acetyl-L-glutamate 5-semialdehyde + L-Glutamate (R02283, EC 2.6.1.11). Catalysed by acetylornithine/N-succinyldiaminopimelate aminotransferase: Patl_0163, Patl_0651.
5. N-Acetylornithine <=> L-Ornithine. N-Acetylornithine + H2O <=> Acetate + L-Ornithine (R00669, EC 3.5.1.16). Catalysed by acetylornithine deacetylase: Patl_0983.

Guanine ribonucleotide biosynthesis, IMP => GDP,GTP (module M00050, complete in this genome):
1. IMP <=> Xanthosine 5'-phosphate. IMP + NAD+ + H2O <=> Xanthosine 5'-phosphate + NADH + H+ (R01130, EC 1.1.1.205). Catalysed by IMP dehydrogenase: Patl_3120.
2. Xanthosine 5'-phosphate <=> GMP. ATP + Xanthosine 5'-phosphate + Ammonia <=> AMP + Diphosphate + GMP (R01230, EC 6.3.5.2). Catalysed by GMP synthase (glutamine-hydrolysing): Patl_3119. Alternatively: ATP + Xanthosine 5'-phosphate + L-Glutamine + H2O <=> AMP + Diphosphate + GMP + L-Glutamate (R01231, EC 6.3.5.2). Catalysed by GMP synthase (glutamine-hydrolysing): Patl_3119.
3. GMP <=> GDP. ATP + GMP <=> ADP + GDP (R00332, EC 2.7.4.8). Catalysed by guanylate kinase: Patl_0347.
4. GDP <=> GTP. ATP + GDP <=> ADP + GTP (R00330, EC 2.7.4.6). Catalysed by nucleoside-diphosphate kinase: Patl_3130.

Pyrimidine ribonucleotide biosynthesis, UMP => UDP/UTP,CDP/CTP (module M00052, complete in this genome):
1. UMP <=> UDP. ATP + UMP <=> ADP + UDP (R00158, EC 2.7.4.22). Catalysed by uridylate kinase: Patl_1251.
2. UDP <=> UTP. ATP + UDP <=> ADP + UTP (R00156, EC 2.7.4.6). Catalysed by nucleoside-diphosphate kinase: Patl_3130.
3. UTP <=> CTP. ATP + UTP + Ammonia <=> ADP + Orthophosphate + CTP (R00571, EC 6.3.4.2). Catalysed by CTP synthase: Patl_3265. Alternatively: ATP + UTP + L-Glutamine + H2O <=> ADP + Orthophosphate + CTP + L-Glutamate (R00573, EC 6.3.4.2). Catalysed by CTP synthase: Patl_3265.
4. CTP <=> CDP. ATP + CDP <=> ADP + CTP (R00570, EC 2.7.4.6). Catalysed by nucleoside-diphosphate kinase: Patl_3130.

NAD biosynthesis, aspartate => quinolinate => NAD (module M00115, complete in this genome):
1. L-Aspartate <=> Iminoaspartate. L-Aspartate + Oxygen <=> Iminoaspartate + Hydrogen peroxide (R00481, EC 1.4.3.16). Catalysed by L-aspartate oxidase: Patl_3156.
2. Iminoaspartate <=> Quinolinate. Quinolinate + 2 H2O + Orthophosphate <=> Iminoaspartate + Glycerone phosphate (R04292, EC 2.5.1.72). Catalysed by quinolinate synthase: Patl_0793.
3. Quinolinate <=> Nicotinate D-ribonucleotide. Nicotinate D-ribonucleotide + Diphosphate + CO2 <=> Quinolinate + 5-Phospho-alpha-D-ribose 1-diphosphate (R03348, EC 2.4.2.19). Catalysed by nicotinate-nucleotide pyrophosphorylase (carboxylating): Patl_3345.
4. Nicotinate D-ribonucleotide <=> Deamino-NAD+. ATP + Nicotinate D-ribonucleotide <=> Diphosphate + Deamino-NAD+ (R03005, EC 2.7.7.18). Catalysed by nicotinate-nucleotide adenylyltransferase: Patl_1563.
5. Deamino-NAD+ <=> NAD+. ATP + Deamino-NAD+ + Ammonia <=> AMP + Diphosphate + NAD+ (R00189, EC 6.3.1.5). Catalysed by NAD+ synthase: Patl_3163.

Coenzyme A biosynthesis, pantothenate => CoA (module M00120, complete in this genome):
1. Pantothenate <=> D-4'-Phosphopantothenate. ATP + Pantothenate <=> ADP + D-4'-Phosphopantothenate (R03018, EC 2.7.1.33). Catalysed by type III pantothenate kinase: Patl_3997.
2. D-4'-Phosphopantothenate <=> (R)-4'-Phosphopantothenoyl-L-cysteine. CTP + D-4'-Phosphopantothenate + L-Cysteine <=> CMP + Diphosphate + (R)-4'-Phosphopantothenoyl-L-cysteine (R04231, EC 6.3.2.5). Catalysed by phosphopantothenoylcysteine decarboxylase / phosphopantothenate---cysteine ligase: Patl_0045.
3. (R)-4'-Phosphopantothenoyl-L-cysteine <=> Pantetheine 4'-phosphate. (R)-4'-Phosphopantothenoyl-L-cysteine <=> Pantetheine 4'-phosphate + CO2 (R03269, EC 4.1.1.36). Catalysed by phosphopantothenoylcysteine decarboxylase / phosphopantothenate---cysteine ligase: Patl_0045.
4. Pantetheine 4'-phosphate <=> Dephospho-CoA. ATP + Pantetheine 4'-phosphate <=> Diphosphate + Dephospho-CoA (R03035, EC 2.7.7.3). Catalysed by pantetheine-phosphate adenylyltransferase: Patl_0053.
5. Dephospho-CoA <=> CoA. ATP + Dephospho-CoA <=> ADP + CoA (R00130, EC 2.7.1.24). Catalysed by dephospho-CoA kinase: Patl_3341.

Biotin biosynthesis, pimeloyl-ACP/CoA => biotin (module M00123, complete in this genome):
1. Pimeloyl-[acyl-carrier protein] <=> 8-Amino-7-oxononanoate. Pimeloyl-[acyl-carrier protein] + L-Alanine <=> 8-Amino-7-oxononanoate + Acyl-carrier protein + CO2 (R10124, EC 2.3.1.47). Catalysed by 8-amino-7-oxononanoate synthase: Patl_2556.
2. New starting compound: Pimeloyl-CoA <=> 8-Amino-7-oxononanoate. Pimeloyl-CoA + L-Alanine <=> 8-Amino-7-oxononanoate + CoA + CO2 (R03210, EC 2.3.1.47). Catalysed by 8-amino-7-oxononanoate synthase: Patl_2556.
3. 8-Amino-7-oxononanoate <=> 7,8-Diaminononanoate. S-Adenosyl-L-methionine + 8-Amino-7-oxononanoate <=> S-Adenosyl-4-methylthio-2-oxobutanoate + 7,8-Diaminononanoate (R03231, EC 2.6.1.62). Catalysed by adenosylmethionine---8-amino-7-oxononanoate aminotransferase: Patl_2558.
4. 7,8-Diaminononanoate <=> Dethiobiotin. ATP + 7,8-Diaminononanoate + CO2 <=> ADP + Orthophosphate + Dethiobiotin (R03182, EC 6.3.3.3). Catalysed by dethiobiotin synthetase: Patl_2554.
5. Dethiobiotin <=> Biotin. Dethiobiotin + Sulfur donor + 2 S-Adenosyl-L-methionine + 2 e- + 2 H+ <=> Biotin + 2 L-Methionine + 2 5'-Deoxyadenosine (R01078, EC 2.8.1.6). Catalysed by biotin synthase: Patl_2557.

Galactonate degradation, De Ley-Doudoroff pathway, galactonate => glycerate-3P (module M00552, complete in this genome):
1. D-Galactonate <=> 2-Dehydro-3-deoxy-D-galactonate. D-Galactonate <=> 2-Dehydro-3-deoxy-D-galactonate + H2O (R03033, EC 4.2.1.6). Catalysed by galactonate dehydratase: Patl_1686, Patl_2646.
2. 2-Dehydro-3-deoxy-D-galactonate <=> 2-Dehydro-3-deoxy-6-phospho-D-galactonate. ATP + 2-Dehydro-3-deoxy-D-galactonate <=> ADP + 2-Dehydro-3-deoxy-6-phospho-D-galactonate (R03387, EC 2.7.1.58). Catalysed by 2-dehydro-3-deoxygalactonokinase: Patl_0898, Patl_3530.
3. 2-Dehydro-3-deoxy-6-phospho-D-galactonate <=> D-Glyceraldehyde 3-phosphate. 2-Dehydro-3-deoxy-6-phospho-D-galactonate <=> Pyruvate + D-Glyceraldehyde 3-phosphate (R01064, EC 4.1.2.21). Catalysed by 2-dehydro-3-deoxyphosphogalactonate aldolase: Patl_0899.
4. D-Glyceraldehyde 3-phosphate <=> 3-Phospho-D-glyceroyl phosphate. Reaction R01061 (Patl_1634, Patl_1640, Patl_2596), as in step 6 of module M00001.
5. 3-Phospho-D-glyceroyl phosphate <=> 3-Phospho-D-glycerate. Reaction R01512 (Patl_3328), as in step 7 of module M00001.

Molybdenum cofactor biosynthesis, GTP => molybdenum cofactor (module M00880, complete in this genome):
1. GTP <=> (8S)-3',8-Cyclo-7,8-dihydroguanosine 5'-triphosphate. GTP + S-Adenosyl-L-methionine + Reduced acceptor <=> (8S)-3',8-Cyclo-7,8-dihydroguanosine 5'-triphosphate + 5'-Deoxyadenosine + L-Methionine + Acceptor (R09394, EC 4.1.99.22). Catalysed by GTP 3',8-cyclase: Patl_2160.
2. (8S)-3',8-Cyclo-7,8-dihydroguanosine 5'-triphosphate <=> Precursor Z. (8S)-3',8-Cyclo-7,8-dihydroguanosine 5'-triphosphate + H2O <=> Precursor Z + Diphosphate (R11372, EC 4.6.1.17). Catalysed by cyclic pyranopterin monophosphate synthase: Patl_2157.
3. Precursor Z <=> Molybdopterin. Precursor Z + 2 Thiocarboxy-[sulfur-carrier protein] <=> Molybdopterin + 2 Sulfur-carrier protein (R09395, EC 2.8.1.12). Catalysed by molybdopterin synthase catalytic subunit: Patl_2155.
4. Molybdopterin <=> Adenylated molybdopterin. ATP + Molybdopterin <=> Diphosphate + Adenylated molybdopterin (R09726, EC 2.7.7.75). Catalysed by molybdopterin adenylyltransferase: Patl_2158.
5. Adenylated molybdopterin <=> Molybdoenzyme molybdenum cofactor. Adenylated molybdopterin + Molybdate <=> Molybdoenzyme molybdenum cofactor + AMP + H2O (R09735, EC 2.10.1.1). Catalysed by molybdopterin molybdotransferase: Patl_2537.

Adenine ribonucleotide biosynthesis, IMP => ADP,ATP (module M00049, complete in this genome):
1. IMP <=> N6-(1,2-Dicarboxyethyl)-AMP. GTP + IMP + L-Aspartate <=> GDP + Orthophosphate + N6-(1,2-Dicarboxyethyl)-AMP (R01135, EC 6.3.4.4). Catalysed by adenylosuccinate synthase: Patl_0215.
2. N6-(1,2-Dicarboxyethyl)-AMP <=> AMP. N6-(1,2-Dicarboxyethyl)-AMP <=> Fumarate + AMP (R01083, EC 4.3.2.2). Catalysed by adenylosuccinate lyase: Patl_2381.
3. AMP <=> ADP. ATP + AMP <=> 2 ADP (R00127, EC 2.7.4.3). Catalysed by adenylate kinase: Patl_2893.
4. ADP <=> ATP. ATP + NDP <=> ADP + Nucleoside triphosphate (R00331, EC 2.7.4.6). Catalysed by nucleoside-diphosphate kinase: Patl_3130.

CMP-KDO biosynthesis, ribulose-5P => CMP-KDO (module M00063, complete in this genome):
1. D-Ribulose 5-phosphate <=> D-Arabinose 5-phosphate. D-Arabinose 5-phosphate <=> D-Ribulose 5-phosphate (R01530, EC 5.3.1.13). Catalysed by arabinose-5-phosphate isomerase: Patl_0563.
2. D-Arabinose 5-phosphate <=> 3-Deoxy-D-manno-octulosonate 8-phosphate. 3-Deoxy-D-manno-octulosonate 8-phosphate + Orthophosphate <=> Phosphoenolpyruvate + D-Arabinose 5-phosphate + H2O (R03254, EC 2.5.1.55). Catalysed by 2-dehydro-3-deoxyphosphooctonate aldolase (KDO 8-P synthase): Patl_2205.
3. 3-Deoxy-D-manno-octulosonate 8-phosphate <=> 3-Deoxy-D-manno-octulosonate. 3-Deoxy-D-manno-octulosonate 8-phosphate + H2O <=> 3-Deoxy-D-manno-octulosonate + Orthophosphate (R03350, EC 3.1.3.45). Catalysed by 3-deoxy-D-manno-octulosonate 8-phosphate phosphatase (KDO 8-P phosphatase): Patl_0564.
4. 3-Deoxy-D-manno-octulosonate <=> CMP-3-deoxy-D-manno-octulosonate. CTP + 3-Deoxy-D-manno-octulosonate <=> Diphosphate + CMP-3-deoxy-D-manno-octulosonate (R03351, EC 2.7.7.38). Catalysed by 3-deoxy-manno-octulosonate cytidylyltransferase (CMP-KDO synthetase): Patl_1783.

Histidine degradation, histidine => N-formiminoglutamate => glutamate (module M00045, complete in this genome):
1. L-Histidine <=> Urocanate. L-Histidine <=> Urocanate + Ammonia (R01168, EC 4.3.1.3). Catalysed by histidine ammonia-lyase: Patl_1022.
2. Urocanate <=> 4-Imidazolone-5-propanoate. 4-Imidazolone-5-propanoate <=> Urocanate + H2O (R02914, EC 4.2.1.49). Catalysed by urocanate hydratase: Patl_1021.
3. 4-Imidazolone-5-propanoate <=> N-Formimino-L-glutamate. 4-Imidazolone-5-propanoate + H2O <=> N-Formimino-L-glutamate (R02288, EC 3.5.2.7). Catalysed by imidazolonepropionase: Patl_1019.
4. N-Formimino-L-glutamate <=> N-Formyl-L-glutamate. Reaction R02286. No gene is listed for this step.
5. N-Formyl-L-glutamate <=> L-Glutamate. Reaction R00525. No gene is listed for this step.
  Alternative to steps 4-5: N-Formimino-L-glutamate <=> L-Glutamate. N-Formimino-L-glutamate + H2O <=> L-Glutamate + Formamide (R02285, EC 3.5.3.8). Catalysed by formiminoglutamase: Patl_1018.

Entner-Doudoroff pathway, glucose-6P => glyceraldehyde-3P + pyruvate (module M00008, complete in this genome):
1. beta-D-Glucose 6-phosphate <=> D-Glucono-1,5-lactone 6-phosphate. Reaction R02736 (Patl_0970), as in step 1 of module M00004.
2. D-Glucono-1,5-lactone 6-phosphate <=> 6-Phospho-D-gluconate. Reaction R02035 (Patl_0971), as in step 2 of module M00004.
3. 6-Phospho-D-gluconate <=> 2-Dehydro-3-deoxy-6-phospho-D-gluconate. 6-Phospho-D-gluconate <=> 2-Dehydro-3-deoxy-6-phospho-D-gluconate + H2O (R02036, EC 4.2.1.12). Catalysed by phosphogluconate dehydratase: Patl_0972.
4. 2-Dehydro-3-deoxy-6-phospho-D-gluconate <=> D-Glyceraldehyde 3-phosphate + Pyruvate (R05605, EC 4.1.2.14). Catalysed by 2-dehydro-3-deoxyphosphogluconate aldolase / (4S)-4-hydroxy-2-oxoglutarate aldolase: Patl_0974, Patl_2643.

Assimilatory sulfate reduction, sulfate => H2S (module M00176, complete in this genome):
1. Sulfate <=> Adenylyl sulfate. ATP + Sulfate <=> Diphosphate + Adenylyl sulfate (R00529, EC 2.7.7.4). Catalysed by sulfate adenylyltransferase subunit 1: Patl_1648; sulfate adenylyltransferase subunit 2: Patl_1651.
2. Adenylyl sulfate <=> 3'-Phosphoadenylyl sulfate. ATP + Adenylyl sulfate <=> ADP + 3'-Phosphoadenylyl sulfate (R00509, EC 2.7.1.25). Catalysed by adenylylsulfate kinase: Patl_1650.
3. 3'-Phosphoadenylyl sulfate <=> Sulfite. Thioredoxin + 3'-Phosphoadenylyl sulfate <=> Thioredoxin disulfide + Sulfite + Adenosine 3',5'-bisphosphate (R02021, EC 1.8.4.8). Catalysed by phosphoadenosine phosphosulfate reductase: Patl_4037.
4. Sulfite <=> Hydrogen sulfide. Hydrogen sulfide + 3 NADP+ + 3 H2O <=> Sulfite + 3 NADPH + 3 H+ (R00858, EC 1.8.1.2). Catalysed by sulfite reductase (NADPH) flavoprotein alpha-component: Patl_4039; sulfite reductase (NADPH) hemoprotein beta-component: Patl_4038.

Glycine cleavage system (module M00621, complete in this genome):
1. Glycine + Lipoylprotein <=> [Protein]-S8-aminomethyldihydrolipoyllysine + CO2 (R03425, EC 1.4.4.2). Catalysed by glycine cleavage system P protein (glycine dehydrogenase): Patl_3590.
2. [Protein]-S8-aminomethyldihydrolipoyllysine + Tetrahydrofolate <=> Dihydrolipoylprotein + 5,10-Methylenetetrahydrofolate + Ammonia (R04125, EC 2.1.2.10). Catalysed by glycine cleavage system T protein (aminomethyltransferase): Patl_3592.
3. Dihydrolipoylprotein <=> Lipoylprotein. Dihydrolipoylprotein + NAD+ <=> Lipoylprotein + NADH + H+ (R03815, EC 1.8.1.4). Catalysed by dihydrolipoyl dehydrogenase: Patl_3352.
4. From the substrate of step 2: Glycine + Tetrahydrofolate <=> Ammonia + 5,10-Methylenetetrahydrofolate. Glycine + Tetrahydrofolate + NAD+ <=> 5,10-Methylenetetrahydrofolate + Ammonia + CO2 + NADH + H+ (R01221, EC 1.4.1.27). Catalysed by glycine cleavage system P protein (glycine dehydrogenase): Patl_3590; dihydrolipoyl dehydrogenase: Patl_3352; glycine cleavage system T protein (aminomethyltransferase): Patl_3592; glycine cleavage system H protein: Patl_3591.

Galactose degradation, Leloir pathway, galactose => alpha-D-glucose-1P (module M00632, complete in this genome):
1. D-Galactose <=> alpha-D-Galactose (R10619, EC 5.1.3.3). Catalysed by aldose 1-epimerase: Patl_2682, Patl_3534.
2. alpha-D-Galactose <=> alpha-D-Galactose 1-phosphate. ATP + alpha-D-Galactose <=> ADP + alpha-D-Galactose 1-phosphate (R01092, EC 2.7.1.6). Catalysed by galactokinase: Patl_0647.
3. alpha-D-Galactose 1-phosphate + UDP-glucose <=> UDP-alpha-D-galactose + D-Glucose 1-phosphate. UDP-glucose + alpha-D-Galactose 1-phosphate <=> D-Glucose 1-phosphate + UDP-alpha-D-galactose (R00955, EC 2.7.7.12). Catalysed by UDPglucose--hexose-1-phosphate uridylyltransferase: Patl_0648.
4. UDP-alpha-D-galactose <=> UDP-glucose. UDP-glucose <=> UDP-alpha-D-galactose (R00291, EC 5.1.3.2). Catalysed by UDP-glucose 4-epimerase: Patl_3246.

Leucine biosynthesis, 2-oxoisovalerate => 2-oxoisocaproate (module M00432, complete in this genome):
1. 3-Methyl-2-oxobutanoic acid + Acetyl-CoA <=> alpha-Isopropylmalate. alpha-Isopropylmalate + CoA <=> Acetyl-CoA + 3-Methyl-2-oxobutanoic acid + H2O (R01213, EC 2.3.3.13). Catalysed by 2-isopropylmalate synthase: Patl_1479, Patl_3268.
2. alpha-Isopropylmalate => (2R,3S)-3-Isopropylmalate. alpha-Isopropylmalate <=> 2-Isopropylmaleate + H2O (R03968, EC 4.2.1.33). Catalysed by 3-isopropylmalate/(R)-2-methylmalate dehydratase large subunit: Patl_2765, Patl_3270; 3-isopropylmalate/(R)-2-methylmalate dehydratase small subunit: Patl_2764, Patl_3271. Then: (2R,3S)-3-Isopropylmalate <=> 2-Isopropylmaleate + H2O (R04001, EC 4.2.1.33). Catalysed by 3-isopropylmalate/(R)-2-methylmalate dehydratase large subunit: Patl_2765, Patl_3270; 3-isopropylmalate/(R)-2-methylmalate dehydratase small subunit: Patl_2764, Patl_3271.
3. (2R,3S)-3-Isopropylmalate <=> 4-Methyl-2-oxopentanoate. (2R,3S)-3-Isopropylmalate + NAD+ <=> (2S)-2-Isopropyl-3-oxosuccinate + NADH + H+ (R04426, EC 1.1.1.85). Catalysed by 3-isopropylmalate dehydrogenase: Patl_3269. Then: 4-Methyl-2-oxopentanoate + CO2 <=> (2S)-2-Isopropyl-3-oxosuccinate (R01652). Non-enzymatic.

Fatty acid biosynthesis, initiation (module M00082, complete in this genome):
1. Acetyl-CoA <=> Malonyl-CoA. ATP + Acetyl-CoA + HCO3- <=> ADP + Orthophosphate + Malonyl-CoA (R00742, EC 6.4.1.2). Catalysed by acetyl-CoA carboxylase, biotin carboxylase subunit: Patl_0090; acetyl-CoA carboxylase carboxyl transferase subunit alpha: Patl_1265; acetyl-CoA carboxylase carboxyl transferase subunit beta: Patl_1605; acetyl-CoA carboxylase biotin carboxyl carrier protein: Patl_0089.
2. Malonyl-CoA <=> Malonyl-[acyl-carrier protein]. Malonyl-CoA + Acyl-carrier protein <=> CoA + Malonyl-[acyl-carrier protein] (R01626, EC 2.3.1.39). Catalysed by [acyl-carrier-protein] S-malonyltransferase: Patl_2123.
3. From the substrate of step 1: Acetyl-CoA <=> Acetyl-[acyl-carrier protein]. Reaction R01624. No gene is listed for this step.
4. Acetyl-[acyl-carrier protein] + Malonyl-[acyl-carrier protein] <=> Acetoacetyl-[acp]. Reaction R04355 (Patl_3383, Patl_2120), as in step 1 of module M00083.
  Alternative to steps 3-4: Acetyl-CoA + Malonyl-[acyl-carrier protein] <=> Acetoacetyl-[acp]. Acetyl-CoA + Malonyl-[acyl-carrier protein] <=> Acetoacetyl-[acp] + CoA + CO2 (R10707, EC 2.3.1.180). Catalysed by 3-oxoacyl-[acyl-carrier-protein] synthase III: Patl_2124; acetoacetyl-[acyl-carrier protein] synthase: Patl_3779.

dTDP-L-Rha biosynthesis, Glc-1P => dTDP-L-Rha (module M00793, complete in this genome):
1. D-Glucose 1-phosphate <=> dTDP-glucose. dTTP + D-Glucose 1-phosphate <=> Diphosphate + dTDP-glucose (R02328, EC 2.7.7.24). Catalysed by glucose-1-phosphate thymidylyltransferase: Patl_2131.
